Alanine and aspartate metabolism in Escherichia coli TW10119
Subsystem of AGORA2 Escherichia coli TW10119, a genome-scale metabolic model of Escherichia coli TW10119, version 2.01. It holds 10 reactions and 13 genes.

reaction | equation | compartment | EC | gene rule | PMID
ALAR: Alanine Racemase | L-alanine ⇌ D-alanine | cytosol | 5.1.1.1 | 1005522.3.13.peg or 1005522.3.2154.peg | -
ALAALA: D-alanine--D-alanine ligase (EC 6.3.2.4) | 2 D-alanine + ATP → ADP + D-Alanyl-D-alanine + H+ + phosphate | cytosol | 6.3.2.4 | - | -
DAAD: D-Amino acid dehydrogenase | D-alanine + FAD + H2O → FADH2 + Ammonium + Pyruvate | cytosol | 1.4.99.1 | ECTW10119_RS15910 | -
ARGSL: Argininosuccinate Lyase | N(omega)-(L-Arginino)succinate ⇌ L-arginine + Fumarate | cytosol | 4.3.2.1 | 1005522.3.2080_25.peg or 1005522.3.5584_26.peg | -
ARGSS: Argininosuccinate Synthase | L-aspartate + ATP + L-citrulline → AMP + N(omega)-(L-Arginino)succinate + H+ + Diphosphate | cytosol | 6.3.4.5 | 1005522.3.4664_23.peg | -
ASNS1: Asparagine Synthase (Glutamine-Hydrolysing) | L-aspartate + ATP + L-glutamine + H2O → AMP + L-asparagine + L-glutamate + H+ + Diphosphate | cytosol | 6.3.5.4 | 1005522.3.1193_11.peg | -
r0127: L-Asparagine Amidohydrolase / Cyanoamino Acid Metabolism / Nitrogen Metabolism Ec:3.5.1.1 Ec:3.5.1.38 | L-asparagine + H2O → L-aspartate + Ammonium | cytosol | 3.5.1.38 | 1005522.3.2761_16.peg or 1005522.3.4439_15.peg | -
ASNS2: asparagine synthetase | L-aspartate + ATP + Ammonium → AMP + L-asparagine + H+ + Diphosphate | cytosol | 6.3.1.1 | 1005522.3.5362.peg | -
ASPT: L-aspartase | L-aspartate → Fumarate + Ammonium | cytosol | 4.3.1.1 | ECTW10119_RS25060 | -
ASPTA: Aspartate Transaminase | 2-Oxoglutarate + L-aspartate ⇌ L-glutamate + Oxaloacetate | cytosol | 2.6.1.1 | 1005522.3.1527.peg or 1005522.3.4113.peg | -